# Biosynthesis of cofactors - Streptococcus pneumoniae G54 (serotype 19F)
KEGG pathway spx01240
Organism: Streptococcus pneumoniae G54 (serotype 19F) (Prokaryotes > Bacteria > Bacilli > Streptococcus)
Genes are placed on KEGG's reference pathway by orthology. The organism may not use every step.
Class: Pathway map

Pyrimidine ribonucleotide biosynthesis, UMP => UDP/UTP,CDP/CTP (module M00052, complete in this genome)
(1) UMP <=> UDP. ATP + UMP <=> ADP + UDP (R00158, EC 2.7.4.22). Catalysed by uridylate kinase: pyrH (SPG_0871).
(2) UDP <=> UTP. ATP + UDP <=> ADP + UTP (R00156, EC 2.7.4.6). Catalysed by nucleoside-diphosphate kinase: ndk (SPG_1860).
(3) UTP => CTP. ATP + UTP + Ammonia <=> ADP + Orthophosphate + CTP (R00571, EC 6.3.4.2). Catalysed by CTP synthase: pyrG (SPG_0448). Alternatively: ATP + UTP + L-Glutamine + H2O <=> ADP + Orthophosphate + CTP + L-Glutamate (R00573, EC 6.3.4.2). Catalysed by CTP synthase: pyrG.
(4) CTP <=> CDP. ATP + CDP <=> ADP + CTP (R00570, EC 2.7.4.6). Catalysed by nucleoside-diphosphate kinase: ndk.

Coenzyme A biosynthesis, pantothenate => CoA (module M00120, complete in this genome)
(1) Pantothenate => D-4'-Phosphopantothenate. ATP + Pantothenate <=> ADP + D-4'-Phosphopantothenate (R03018, EC 2.7.1.33). Catalysed by type I pantothenate kinase: coaA (SPG_0759).
(2) D-4'-Phosphopantothenate => (R)-4'-Phosphopantothenoyl-L-cysteine. CTP + D-4'-Phosphopantothenate + L-Cysteine <=> CMP + Diphosphate + (R)-4'-Phosphopantothenoyl-L-cysteine (R04231, EC 6.3.2.5). Catalysed by phosphopantothenate---cysteine ligase (CTP): coaB (SPG_1121).
(3) (R)-4'-Phosphopantothenoyl-L-cysteine => Pantetheine 4'-phosphate. (R)-4'-Phosphopantothenoyl-L-cysteine <=> Pantetheine 4'-phosphate + CO2 (R03269, EC 4.1.1.36). Catalysed by phosphopantothenoylcysteine decarboxylase: coaC (SPG_1122).
(4) Pantetheine 4'-phosphate => Dephospho-CoA. ATP + Pantetheine 4'-phosphate <=> Diphosphate + Dephospho-CoA (R03035, EC 2.7.7.3). Catalysed by pantetheine-phosphate adenylyltransferase: coaD (SPG_1870).
(5) Dephospho-CoA => CoA. ATP + Dephospho-CoA <=> ADP + CoA (R00130, EC 2.7.1.24). Catalysed by dephospho-CoA kinase: coaE (SPG_0895).

Adenine ribonucleotide biosynthesis, IMP => ADP,ATP (module M00049, complete in this genome)
(1) IMP => N6-(1,2-Dicarboxyethyl)-AMP. GTP + IMP + L-Aspartate <=> GDP + Orthophosphate + N6-(1,2-Dicarboxyethyl)-AMP (R01135, EC 6.3.4.4). Catalysed by adenylosuccinate synthase: purA (SPG_0025).
(2) N6-(1,2-Dicarboxyethyl)-AMP => AMP. N6-(1,2-Dicarboxyethyl)-AMP <=> Fumarate + AMP (R01083, EC 4.3.2.2). Catalysed by adenylosuccinate lyase: purB (SPG_0061).
(3) AMP => ADP. ATP + AMP <=> 2 ADP (R00127, EC 2.7.4.3). Catalysed by adenylate kinase: adk (SPG_0216).
(4) ADP => ATP. ATP + NDP <=> ADP + Nucleoside triphosphate (R00331, EC 2.7.4.6). Catalysed by nucleoside-diphosphate kinase: ndk.

C1-unit interconversion, prokaryotes (module M00140, complete in this genome)
(1) Tetrahydrofolate => 5,10-Methylenetetrahydrofolate. 5,10-Methylenetetrahydrofolate + Glycine + H2O <=> Tetrahydrofolate + L-Serine (R00945, EC 2.1.2.1). Catalysed by glycine hydroxymethyltransferase: glyA (SPG_0949).
(2) 5,10-Methylenetetrahydrofolate <=> 5,10-Methenyltetrahydrofolate. 5,10-Methylenetetrahydrofolate + NADP+ <=> 5,10-Methenyltetrahydrofolate + NADPH (R01220, EC 1.5.1.5). Catalysed by methylenetetrahydrofolate dehydrogenase (NADP+) / methenyltetrahydrofolate cyclohydrolase: SPG_0747.
(3) 5,10-Methenyltetrahydrofolate <=> 10-Formyltetrahydrofolate. 5,10-Methenyltetrahydrofolate + H2O <=> 10-Formyltetrahydrofolate + H+ (R01655, EC 3.5.4.9). Catalysed by methylenetetrahydrofolate dehydrogenase (NADP+) / methenyltetrahydrofolate cyclohydrolase: SPG_0747.
(4) 10-Formyltetrahydrofolate => Tetrahydrofolate. Tetrahydrofolate + Formate + ATP <=> ADP + Orthophosphate + 10-Formyltetrahydrofolate (R00943, EC 6.3.4.3). Catalysed by formate--tetrahydrofolate ligase: fhs (SPG_1120).

Riboflavin biosynthesis, plants and bacteria, GTP => riboflavin/FMN/FAD (module M00125, partly present)
(1) GTP => 2,5-Diamino-6-(5-phospho-D-ribosylamino)pyrimidin-4(3H)-one. GTP + 4 H2O <=> Formate + 2,5-Diamino-6-(5-phospho-D-ribosylamino)pyrimidin-4(3H)-one + 2 Orthophosphate (R00425, EC 3.5.4.25). Catalysed by 3,4-dihydroxy 2-butanone 4-phosphate synthase / GTP cyclohydrolase II: SPG_0167.
(2) 2,5-Diamino-6-(5-phospho-D-ribosylamino)pyrimidin-4(3H)-one => 5-Amino-6-(5'-phosphoribosylamino)uracil. 2,5-Diamino-6-(5-phospho-D-ribosylamino)pyrimidin-4(3H)-one + H2O <=> 5-Amino-6-(5'-phosphoribosylamino)uracil + Ammonia (R03459, EC 3.5.4.26). Catalysed by diaminohydroxyphosphoribosylaminopyrimidine deaminase / 5-amino-6-(5-phosphoribosylamino)uracil reductase: SPG_0169.
(3) 5-Amino-6-(5'-phosphoribosylamino)uracil => 5-Amino-6-(5'-phospho-D-ribitylamino)uracil. 5-Amino-6-(5'-phospho-D-ribitylamino)uracil + NADP+ <=> 5-Amino-6-(5'-phosphoribosylamino)uracil + NADPH + H+ (R03458, EC 1.1.1.193). Catalysed by diaminohydroxyphosphoribosylaminopyrimidine deaminase / 5-amino-6-(5-phosphoribosylamino)uracil reductase: SPG_0169.
(4) 5-Amino-6-(5'-phospho-D-ribitylamino)uracil => 5-Amino-6-(1-D-ribitylamino)uracil. Reaction R07280. No gene is listed for this step.
(5) New starting compound: D-Ribulose 5-phosphate => L-3,4-Dihydroxybutan-2-one 4-phosphate. D-Ribulose 5-phosphate <=> L-3,4-Dihydroxybutan-2-one 4-phosphate + Formate (R07281, EC 4.1.99.12). Catalysed by 3,4-dihydroxy 2-butanone 4-phosphate synthase / GTP cyclohydrolase II: SPG_0167.
(6) 5-Amino-6-(1-D-ribitylamino)uracil + L-3,4-Dihydroxybutan-2-one 4-phosphate => 6,7-Dimethyl-8-(D-ribityl)lumazine. 5-Amino-6-(1-D-ribitylamino)uracil + L-3,4-Dihydroxybutan-2-one 4-phosphate <=> 6,7-Dimethyl-8-(D-ribityl)lumazine + 2 H2O + Orthophosphate (R04457, EC 2.5.1.78). Catalysed by 6,7-dimethyl-8-ribityllumazine synthase: SPG_0166.
(7) 6,7-Dimethyl-8-(D-ribityl)lumazine => Riboflavin. 2 6,7-Dimethyl-8-(D-ribityl)lumazine <=> Riboflavin + 5-Amino-6-(1-D-ribitylamino)uracil (R00066, EC 2.5.1.9). Catalysed by riboflavin synthase: SPG_0168.
(8) Riboflavin => FMN. ATP + Riboflavin <=> ADP + FMN (R00549, EC 2.7.1.26). Catalysed by riboflavin kinase / FMN adenylyltransferase: mreA (SPG_1028).
(9) FMN => FAD. ATP + FMN <=> Diphosphate + FAD (R00161, EC 2.7.7.2). Catalysed by riboflavin kinase / FMN adenylyltransferase: mreA.

De novo pyrimidine biosynthesis, glutamine (+ PRPP) => UMP (module M00051, partly present)
(1) L-Glutamine => Carbamoyl phosphate. 2 ATP + L-Glutamine + HCO3- + H2O <=> 2 ADP + Orthophosphate + L-Glutamate + Carbamoyl phosphate (R00575, EC 6.3.5.5). Catalysed by carbamoyl-phosphate synthase large subunit: carB (SPG_1169); carbamoyl-phosphate synthase small subunit: carA (SPG_1170).
(2) Carbamoyl phosphate => N-Carbamoyl-L-aspartate. Carbamoyl phosphate + L-Aspartate <=> Orthophosphate + N-Carbamoyl-L-aspartate (R01397, EC 2.1.3.2). Catalysed by aspartate carbamoyltransferase catalytic subunit: pyrB (SPG_1171).
(3) N-Carbamoyl-L-aspartate => (S)-Dihydroorotate. (S)-Dihydroorotate + H2O <=> N-Carbamoyl-L-aspartate (R01993, EC 3.5.2.3). Catalysed by dihydroorotase: pyrC (SPG_1067).
(4) (S)-Dihydroorotate => Orotate. (S)-Dihydroorotate + Fumarate <=> Orotate + Succinate (R01867, EC 1.3.98.1). Catalysed by dihydroorotate dehydrogenase (fumarate): SPG_0695. Alternatively: (S)-Dihydroorotate + NAD+ <=> Orotate + H+ + NADH (R01869, EC 1.3.1.14). Catalysed by dihydroorotate dehydrogenase electron transfer subunit: pyrDII (SPG_0887); dihydroorotate dehydrogenase (NAD+) catalytic subunit: SPG_0888.
(5) Orotate + 5-Phospho-alpha-D-ribose 1-diphosphate => Orotidine 5'-phosphate. Orotidine 5'-phosphate + Diphosphate <=> Orotate + 5-Phospho-alpha-D-ribose 1-diphosphate (R01870, EC 2.4.2.10). Catalysed by orotate phosphoribosyltransferase: pyrE (SPG_0632).
(6) Orotidine 5'-phosphate => UMP. Orotidine 5'-phosphate <=> UMP + CO2 (R00965, EC 4.1.1.23). Catalysed by orotidine-5'-phosphate decarboxylase: pyrF (SPG_0631).

Pimeloyl-ACP biosynthesis, BioC-BioH pathway, malonyl-ACP => pimeloyl-ACP (module M00572, partly present)
(1) Malonyl-[acyl-carrier protein] => Malonyl-[acp] methyl ester. Reaction R09543. No gene is listed for this step.
(2) Malonyl-[acp] methyl ester => 3-Ketoglutaryl-[acp] methyl ester. Malonyl-[acp] methyl ester + Malonyl-[acyl-carrier protein] <=> 3-Ketoglutaryl-[acp] methyl ester + CO2 + Acyl-carrier protein (R10115, EC 2.3.1.179). Catalysed by 3-oxoacyl-[acyl-carrier-protein] synthase II: fabF (SPG_0388).
(3) 3-Ketoglutaryl-[acp] methyl ester => 3-Hydroxyglutaryl-[acp] methyl ester. 3-Ketoglutaryl-[acp] methyl ester + NADPH + H+ <=> 3-Hydroxyglutaryl-[acp] methyl ester + NADP+ (R10116, EC 1.1.1.100). Catalysed by 3-oxoacyl-[acyl-carrier protein] reductase: fabG (SPG_0387), SPG_0723.
(4) 3-Hydroxyglutaryl-[acp] methyl ester => Enoylglutaryl-[acp] methyl ester. 3-Hydroxyglutaryl-[acp] methyl ester <=> Enoylglutaryl-[acp] methyl ester + H2O (R10117, EC 4.2.1.59). Catalysed by 3-hydroxyacyl-[acyl-carrier-protein] dehydratase: fabZ (SPG_0390).
(5) Enoylglutaryl-[acp] methyl ester => Glutaryl-[acp] methyl ester. Reaction R10118. No gene is listed for this step.
(6) Glutaryl-[acp] methyl ester => 3-Ketopimeloyl-[acp] methyl ester. Glutaryl-[acp] methyl ester + Malonyl-[acyl-carrier protein] <=> 3-Ketopimeloyl-[acp] methyl ester + CO2 + Acyl-carrier protein (R10119, EC 2.3.1.179). Catalysed by 3-oxoacyl-[acyl-carrier-protein] synthase II: fabF.
(7) 3-Ketopimeloyl-[acp] methyl ester => 3-Hydroxypimeloyl-[acp] methyl ester. 3-Ketopimeloyl-[acp] methyl ester + NADPH + H+ <=> 3-Hydroxypimeloyl-[acp] methyl ester + NADP+ (R10120, EC 1.1.1.100). Catalysed by 3-oxoacyl-[acyl-carrier protein] reductase: fabG, SPG_0723.
(8) 3-Hydroxypimeloyl-[acp] methyl ester => Enoylpimeloyl-[acp] methyl ester. 3-Hydroxypimeloyl-[acp] methyl ester <=> Enoylpimeloyl-[acp] methyl ester + H2O (R10121, EC 4.2.1.59). Catalysed by 3-hydroxyacyl-[acyl-carrier-protein] dehydratase: fabZ.
(9) Enoylpimeloyl-[acp] methyl ester => Pimeloyl-[acyl-carrier protein] methyl ester. Reaction R10122. No gene is listed for this step.
(10) Pimeloyl-[acyl-carrier protein] methyl ester => Pimeloyl-[acyl-carrier protein]. Reaction R09725. No gene is listed for this step.

NAD biosynthesis, aspartate => quinolinate => NAD (module M00115, partly present)
(1) L-Aspartate => Iminoaspartate. Reaction R00481 or R07410 or R07407. No gene is listed for this step.
(2) Iminoaspartate => Quinolinate. Reaction R04292. No gene is listed for this step.
(3) Quinolinate => Nicotinate D-ribonucleotide. Nicotinate D-ribonucleotide + Diphosphate + CO2 <=> Quinolinate + 5-Phospho-alpha-D-ribose 1-diphosphate (R03348, EC 2.4.2.19). Catalysed by nicotinate-nucleotide pyrophosphorylase (carboxylating): nadC (SPG_1930).
(4) Nicotinate D-ribonucleotide => Deamino-NAD+. ATP + Nicotinate D-ribonucleotide <=> Diphosphate + Deamino-NAD+ (R03005, EC 2.7.7.18). Catalysed by nicotinate-nucleotide adenylyltransferase: nadD (SPG_1652).
(5) Deamino-NAD+ => NAD+. ATP + Deamino-NAD+ + Ammonia <=> AMP + Diphosphate + NAD+ (R00189, EC 6.3.1.5). Catalysed by NAD+ synthase: nadE (SPG_1360).

Further reactions
  L-Glutamate => L-Glutamyl-tRNA(Glu). tRNA(Glu) + L-Glutamate + ATP <=> L-Glutamyl-tRNA(Glu) + Diphosphate + AMP (R05578, EC 6.1.1.24). Catalysed by nondiscriminating glutamyl-tRNA synthetase: glnS (SPG_2008).
  Protoporphyrin => Heme. Protoporphyrin + Fe2+ <=> Heme + 2 H+ (R00310, EC 4.98.1.1). Catalysed by protoporphyrin/coproporphyrin ferrochelatase: hemH (SPG_0935).
  Adenylyl-[sulfur-carrier protein] => Thiocarboxy-[sulfur-carrier protein]. [Enzyme]-S-sulfanylcysteine + Adenylyl-[sulfur-carrier protein] + Reduced acceptor <=> AMP + Thiocarboxy-[sulfur-carrier protein] + [Enzyme]-cysteine + Acceptor (R07461, EC 2.8.1.4). Catalysed by tRNA uracil 4-sulfurtransferase: thiI (SPG_0806).
  4-Amino-2-methyl-5-(phosphooxymethyl)pyrimidine => 4-Amino-5-hydroxymethyl-2-methylpyrimidine diphosphate. ATP + 4-Amino-2-methyl-5-(phosphooxymethyl)pyrimidine <=> ADP + 4-Amino-5-hydroxymethyl-2-methylpyrimidine diphosphate (R04509, EC 2.7.4.7). Catalysed by hydroxymethylpyrimidine/phosphomethylpyrimidine kinase: thiD (SPG_0659).
  4-Amino-5-hydroxymethyl-2-methylpyrimidine diphosphate + 2-(2-Carboxy-4-methylthiazol-5-yl)ethyl phosphate => Thiamin monophosphate. 4-Amino-5-hydroxymethyl-2-methylpyrimidine diphosphate + 2-(2-Carboxy-4-methylthiazol-5-yl)ethyl phosphate <=> Thiamin monophosphate + Diphosphate + CO2 (R10712, EC 2.5.1.3). Catalysed by thiamine-phosphate pyrophosphorylase: thiE (SPG_0651), thiE2 (SPG_0658).
  Coproporphyrin III => Fe-coproporphyrin III. Fe-coproporphyrin III + 2 H+ <=> Coproporphyrin III + Fe2+ (R11329, EC 4.99.1.9). Catalysed by protoporphyrin/coproporphyrin ferrochelatase: hemH.
  D-Fructose 6-phosphate => D-Mannose 6-phosphate. D-Mannose 6-phosphate <=> D-Fructose 6-phosphate (R00772, EC 5.3.1.8). Catalysed by mannose-6-phosphate isomerase: SPG_0668.
  7,8-Dihydroneopterin => 6-(Hydroxymethyl)-7,8-dihydropterin. 7,8-Dihydroneopterin <=> Glycolaldehyde + 6-(Hydroxymethyl)-7,8-dihydropterin (R03504, EC 4.1.2.25). Catalysed by dihydroneopterin aldolase / 2-amino-4-hydroxy-6-hydroxymethyldihydropteridine diphosphokinase: sulD (SPG_0277).
  6-(Hydroxymethyl)-7,8-dihydropterin => Dihydropteroate. 6-(Hydroxymethyl)-7,8-dihydropterin + 4-Aminobenzoate <=> Dihydropteroate + H2O (R03066, EC 2.5.1.15). Catalysed by dihydropteroate synthase: sulA (SPG_0274).
  6-Hydroxymethyl-7,8-dihydropterin diphosphate => Dihydropteroate. 6-Hydroxymethyl-7,8-dihydropterin diphosphate + 4-Aminobenzoate <=> Diphosphate + Dihydropteroate (R03067, EC 2.5.1.15). Catalysed by dihydropteroate synthase: sulA.
  Dihydropteroate => Dihydrofolate. ATP + Dihydropteroate + L-Glutamate <=> ADP + Orthophosphate + Dihydrofolate (R02237, EC 6.3.2.12, 6.3.2.17). Catalysed by dihydrofolate synthase / folylpolyglutamate synthase: SPG_0184, sulB (SPG_0275).
  Dihydrofolate <=> Tetrahydrofolate. Tetrahydrofolate + NAD+ <=> Dihydrofolate + NADH + H+ (R00936, EC 1.5.1.3). Catalysed by dihydrofolate reductase: folA (SPG_1497).
  Dihydrofolate <=> Tetrahydrofolate. Tetrahydrofolate + NADP+ <=> Dihydrofolate + NADPH + H+ (R00939, EC 1.5.1.3). Catalysed by dihydrofolate reductase: folA.
  D-Glucose 1-phosphate => UDP-glucose. UTP + D-Glucose 1-phosphate <=> Diphosphate + UDP-glucose (R00289, EC 2.7.7.9). Catalysed by UTP--glucose-1-phosphate uridylyltransferase: galU (SPG_2030).
  UDP-glucose => UDP-glucuronate. UDP-glucose + H2O + 2 NAD+ <=> UDP-glucuronate + 2 NADH + 2 H+ (R00286, EC 1.1.1.22). Catalysed by UDPglucose 6-dehydrogenase: SPG_0142.
  Thiamine => Thiamin diphosphate. ATP + Thiamine <=> AMP + Thiamin diphosphate (R00619, EC 2.7.6.2). Catalysed by thiamine pyrophosphokinase: SPG_1883.
  L-Valine <=> 3-Methyl-2-oxobutanoic acid. L-Valine + 2-Oxoglutarate <=> 3-Methyl-2-oxobutanoic acid + L-Glutamate (R01214, EC 2.6.1.42). Catalysed by branched-chain amino acid aminotransferase: SPG_0776.
  D-Ribose 5-phosphate + D-Glyceraldehyde 3-phosphate + L-Glutamine => Pyridoxal phosphate. D-Ribose 5-phosphate + D-Glyceraldehyde 3-phosphate + L-Glutamine <=> Pyridoxal phosphate + L-Glutamate + 3 H2O + Orthophosphate (R10089, EC 4.3.3.6). Catalysed by pyridoxal 5'-phosphate synthase pdxS subunit: pdxS (SPG_1394); pyridoxal 5'-phosphate synthase pdxT subunit: pdxT (SPG_1393).
  Chorismate => 4-Amino-4-deoxychorismate. Chorismate + L-Glutamine <=> 4-Amino-4-deoxychorismate + L-Glutamate (R01716, EC 2.6.1.85). Catalysed by para-aminobenzoate synthetase / 4-amino-4-deoxychorismate lyase: SPG_0606.
  4-Amino-4-deoxychorismate => 4-Aminobenzoate. 4-Amino-4-deoxychorismate <=> 4-Aminobenzoate + Pyruvate (R05553, EC 4.1.3.38). Catalysed by para-aminobenzoate synthetase / 4-amino-4-deoxychorismate lyase: SPG_0606.
  GTP => 7,8-Dihydroneopterin 3'-triphosphate. GTP + H2O <=> 7,8-Dihydroneopterin 3'-triphosphate + Formate (R00424, EC 3.5.4.16). Catalysed by GTP cyclohydrolase IA: sulC (SPG_0276).
  4-Methyl-5-(2-phosphooxyethyl)thiazole + 4-Amino-5-hydroxymethyl-2-methylpyrimidine diphosphate => Thiamin monophosphate. 4-Amino-5-hydroxymethyl-2-methylpyrimidine diphosphate + 4-Methyl-5-(2-phosphooxyethyl)thiazole <=> Diphosphate + Thiamin monophosphate (R03223, EC 2.5.1.3). Catalysed by thiamine-phosphate pyrophosphorylase: thiE, thiE2.
  NAD+ => NADP+. ATP + NAD+ <=> ADP + NADP+ (R00104, EC 2.7.1.23). Catalysed by NAD+ kinase: SPG_1018.
  Dihydrofolate <=> Folate. Dihydrofolate + NAD+ <=> Folate + NADH + H+ (R02235, EC 1.5.1.3). Catalysed by dihydrofolate reductase: folA.
  Folate => Tetrahydrofolate. Tetrahydrofolate + 2 NAD+ <=> Folate + 2 NADH + 2 H+ (R00937, EC 1.5.1.3). Catalysed by dihydrofolate reductase: folA.
  Tetrahydrofolate <=> THF-L-glutamate. ATP + Tetrahydrofolate + L-Glutamate <=> ADP + Orthophosphate + THF-L-glutamate (R00942, EC 6.3.2.17). Catalysed by dihydrofolate synthase / folylpolyglutamate synthase: SPG_0184, sulB.
  Folate => Tetrahydrofolate. Tetrahydrofolate + 2 NADP+ <=> Folate + 2 NADPH + 2 H+ (R00940, EC 1.5.1.3). Catalysed by dihydrofolate reductase: folA.
  Dihydrofolate <=> Folate. Dihydrofolate + NADP+ <=> Folate + NADPH + H+ (R02236, EC 1.5.1.3). Catalysed by dihydrofolate reductase: folA.
  Thiamine => 5-(2-Hydroxyethyl)-4-methylthiazole + 4-Amino-5-hydroxymethyl-2-methylpyrimidine. Thiamine + H2O <=> 4-Amino-5-hydroxymethyl-2-methylpyrimidine + 5-(2-Hydroxyethyl)-4-methylthiazole + H+ (R02133, EC 3.5.99.2). Catalysed by thiaminase (transcriptional activator TenA): SPG_0649, SPG_0655.
  4-Amino-5-hydroxymethyl-2-methylpyrimidine => 4-Amino-2-methyl-5-(phosphooxymethyl)pyrimidine. ATP + 4-Amino-5-hydroxymethyl-2-methylpyrimidine <=> ADP + 4-Amino-2-methyl-5-(phosphooxymethyl)pyrimidine (R03471, EC 2.7.1.49). Catalysed by hydroxymethylpyrimidine/phosphomethylpyrimidine kinase: thiD.
  5-(2-Hydroxyethyl)-4-methylthiazole => 4-Methyl-5-(2-phosphooxyethyl)thiazole. ATP + 5-(2-Hydroxyethyl)-4-methylthiazole <=> ADP + 4-Methyl-5-(2-phosphooxyethyl)thiazole (R04448, EC 2.7.1.50). Catalysed by hydroxyethylthiazole kinase: thiM (SPG_0650), SPG_0657.
  Enzyme N6-(dihydrolipoyl)lysine <=> Enzyme N6-(lipoyl)lysine. Enzyme N6-(dihydrolipoyl)lysine + NAD+ <=> Enzyme N6-(lipoyl)lysine + NADH + H+ (R07618, EC 1.8.1.4). Catalysed by dihydrolipoyl dehydrogenase: lpdA (SPG_1062).
  Pyridoxal <=> Pyridoxal phosphate. ATP + Pyridoxal <=> ADP + Pyridoxal phosphate (R00174, EC 2.7.1.35). Catalysed by pyridoxine kinase: SPG_1521.
  L-Methionine => S-Adenosyl-L-methionine. Orthophosphate + Diphosphate + S-Adenosyl-L-methionine <=> ATP + L-Methionine + H2O (R00177, EC 2.5.1.6). Catalysed by S-adenosylmethionine synthetase: metK (SPG_0694).
  Nicotinate => Nicotinate D-ribonucleotide. Nicotinate D-ribonucleotide + Diphosphate + ADP + Orthophosphate <=> Nicotinate + 5-Phospho-alpha-D-ribose 1-diphosphate + ATP + H2O + H+ (R01724, EC 6.3.4.21). Catalysed by nicotinate phosphoribosyltransferase: pncB (SPG_1361).
  Pyridoxine <=> Pyridoxine phosphate. ATP + Pyridoxine <=> ADP + Pyridoxine phosphate (R01909, EC 2.7.1.35). Catalysed by pyridoxine kinase: SPG_1521.
  L-Cysteine => [Enzyme]-S-sulfanylcysteine. [Enzyme]-cysteine + L-Cysteine <=> [Enzyme]-S-sulfanylcysteine + L-Alanine (R07460, EC 2.8.1.7). Catalysed by cysteine desulfurase: SPG_0805, SPG_1014.
  Octanoic acid => [Lipoyl-carrier protein E2]-N6-octanoyl-L-lysine. ATP + Octanoic acid + Lipoyl-carrier protein E2 <=> [Lipoyl-carrier protein E2]-N6-octanoyl-L-lysine + AMP + Diphosphate (R12429, EC 6.3.1.20). Catalysed by lipoate---protein ligase: lplA (SPG_1061).
  7,8-Dihydrobiopterin => Tetrahydrobiopterin. Tetrahydrobiopterin + NADP+ <=> 7,8-Dihydrobiopterin + NADPH + H+ (R11765, EC 1.5.1.3). Catalysed by dihydrofolate reductase: folA.
  THF-polyglutamate <=> THF-polyglutamate. ATP + THF-polyglutamate(n) + L-Glutamate <=> ADP + Orthophosphate + THF-polyglutamate(n+1) (R04241, EC 6.3.2.17). Catalysed by dihydrofolate synthase / folylpolyglutamate synthase: SPG_0184, sulB.

Modules complete in this genome
  Adenine ribonucleotide biosynthesis, IMP => ADP,ATP (M00049)
  Pyrimidine ribonucleotide biosynthesis, UMP => UDP/UTP,CDP/CTP (M00052)
  C1-unit interconversion, prokaryotes (M00140)
  Coenzyme A biosynthesis, pantothenate => CoA (M00120)
  Pyridoxal phosphate biosynthesis, R5P + glyceraldehyde-3P + glutamine => pyridoxal-P (M00916)
